One subsystem of Lu2021-Genome scale metabolic models for yeast species of clade Pichiaceae (rpazuki/Organisms-Of-Interest), a genome-scale metabolic model of an organism or community that the file does not name: 9 reactions and 6 genes.

reaction | equation | compartment | EC | gene rule | PMID
acetyl-CoA carboxylase, reaction | acetyl-CoA + ATP + bicarbonate => ADP + H+ + malonyl-CoA + phosphate | cytoplasm | 6.3.4.14 | YDL141W and YNR016C | -
biotin synthase | dethiobiotin + polysulphur <=> biotin + 2 H+ | cytoplasm | 2.8.1.6 | YGR286C | -
biotin-[acetyl-CoA-carboxylase] ligase | ATP + biotin + H+ => biotinyl-5'-AMP + diphosphate | cytoplasm | 6.3.4.-, 6.3.4.10, 6.3.4.11, 6.3.4.15, 6.3.4.9 | YDL141W | 9688262
B-ketoacyl-ACP synthase (acetoacetyl-ACP) | acetyl-ACP + carboxyacetyl-ACP + H+ => carbon dioxide + ACP1 + acetoacetyl-ACP | mitochondrion | 2.3.1.41 | YER061C and YKL192C | 8412701
3-oxoacyl-ACP reductase (3-hydroxybutanoyl-ACP) | H+ + NADPH + acetoacetyl-ACP => NADP(+) + 3-hydroxybutanoyl-ACP | mitochondrion | 1.1.1.100 | YKL055C | 9388293
B-ketoacyl-ACP synthase (3-oxo-hexanoyl-ACP) | carboxyacetyl-ACP + H+ + butanoyl-ACP => carbon dioxide + ACP1 + 3-oxo-hexanoyl-ACP | mitochondrion | 2.3.1.41 | YER061C and YKL192C | 8412701
3-oxoacyl-ACP reductase (3-hydroxyhexanoyl-ACP) | H+ + NADPH + 3-oxo-hexanoyl-ACP => NADP(+) + 3-hydroxyhexanoyl-ACP | mitochondrion | 1.1.1.100 | YKL055C | 9388293
B-ketoacyl-ACP synthase (3-oxo-octanoyl-ACP) | carboxyacetyl-ACP + H+ + hexanoyl-ACP => carbon dioxide + ACP1 + 3-oxo-octanoyl-ACP | mitochondrion | 2.3.1.41 | YER061C and YKL192C | 8412701
3-oxoacyl-ACP reductase (3-hydroxyoctanoyl-ACP) | H+ + NADPH + 3-oxo-octanoyl-ACP => NADP(+) + 3-hydroxyoctanoyl-ACP | mitochondrion | 1.1.1.100 | YKL055C | 9388293

Subsystem: Biotin metabolism